Path2Models BMID000000140362: D-Arginine and D-ornithine metabolism
Organism: Rhodococcus sp. (strain RHA1)
3 reactions and 2 genes.
The model assigns no subsystems; reactions are grouped by the KEGG pathway of their KEGG reaction, so a group may be only a fragment of its pathway. Arrows are two-way because the pipeline did not curate directions.

reaction | equation | compartment | EC | gene rule | PMID
MNXR6486_i: ornithine racemase | L-ornithinium(1+) ⇌ D-ornithinium(1+) | intracellular | 5.1.1.10, 5.1.1.12, 5.1.1.9 | MetaCyc_GJJ1_232_MONOMER or MetaCyc_GJJ1_2395_MONOMER | -
MNXR6775_i: D-Ornithine 4,5-aminomutase | D-ornithinium(1+) ⇌ (2R,4S)-2,4-diazaniumylpentanoate | intracellular | 5.4.3.5 | - | -
MNXR7280_i: D-threo-2,4-diaminopentanoate:NADP+ oxidoreductase(deaminating) | H(+) + NH4(+) + 2-amino-4-oxopentanoic acid zwitterion + NADPH ⇌ (2R,4S)-2,4-diazaniumylpentanoate + H2O + NADP(+) | intracellular | 1.2.1.12, 1.4.1.12 | - | -